Nonribosomal peptide structures - Burkholderia plantarii PG1
KEGG pathway bgp01054
Organism: Burkholderia plantarii PG1 (Prokaryotes > Bacteria > Betaproteobacteria > Burkholderia)
The steps and any description are KEGG's general ones. This genome's genes are matched to them by orthology.
Class: Metabolism > Metabolism of terpenoids and polyketides

Genes:
- BGL_2c03140: aspartate racemase family [K01779; EC 5.1.1.13]
